One subsystem of EMBL GEMs Ruminococcus albus 7 DSM 20455, a genome-scale metabolic model of Ruminococcus albus 7 DSM 20455: 7 reactions and 6 genes.
The model file names no subsystems; reactions are grouped by the subsystem or pathway that their identifiers have in BiGG, VMH, KEGG or MetaCyc, so a group may be only a fragment of its pathway.

reaction | equation | compartment | EC | gene rule | PMID
Carboxyspermidine dehydrogenase | L-Aspartate 4-semialdehyde + H+ + NADPH + Putrescine → H2O + NADP+ + Carboxyspermidine | cytosol | 1.5.1.43 | WP_013497922.1 | -
Carboxynorspermidine decarboxylase | H+ + Carboxyspermidine → CO2 + Spermidine | cytosol | 4.1.1.96 | WP_013499458.1 | -
LL-diaminopimelate aminotransferase | LL-2,6-Diaminoheptanedioate + 2-Oxoglutarate → L-Glutamate + H+ + H2O + 2,3,4,5-Tetrahydrodipicolinate | cytosol | 2.6.1.83 | WP_013498154.1 | -
Ornithine transacetylase | N2-Acetyl-L-ornithine + L-Glutamate ⇌ N-Acetyl-L-glutamate + Ornithine | cytosol | 2.3.1.35 | WP_013498723.1 | -
Phenylacetate-CoA ligase (hydroxyphenylacetate) | ATP + CoA + 4-Hydroxyphenylacetate → AMP + Diphosphate + 4 Hydroxyphenylacetyl CoA C29H42N7O18P3S | cytosol | 6.2.1.- | WP_013498016.1 or WP_013499340.1 | -
Phenylacetate-CoA ligase (indoleacetate) | ATP + CoA + Indole 3 acetate → AMP + Diphosphate + S-2-(indol-3-yl)acetyl-CoA | cytosol | - | WP_013498016.1 or WP_013499340.1 | -
Pyridoxal-5-phosphate synthase | Glyceraldehyde 3-phosphate + L-Glutamine + Alpha-D-Ribose 5-phosphate → L-Glutamate + H+ + 3 H2O + Phosphate + Pyridoxal 5'-phosphate | cytosol | - | - | -

Subsystem: Amino Acid Metabolism